One subsystem of Rhodosporidium toruloides-GEM_v1.3.0 (SysBioChalmers/MESBcourse), a genome-scale metabolic model of Rhodotorula toruloides NP11: 4 reactions.
The model file names no subsystems; reactions are grouped by the subsystem or pathway that their identifiers have in BiGG, VMH, KEGG or MetaCyc, so a group may be only a fragment of its pathway.

1. linoleate transport, cytoplasm-endoplasmic reticulum membrane
   linoleate [cytoplasm] -> linoleate [endoplasmic reticulum membrane]

2. linoleate transport, cytoplasm-endoplasmic reticulum membrane (reversible)
   linoleate [endoplasmic reticulum membrane] -> linoleate [cytoplasm]

3. linolenate transport, cytoplasm-endoplasmic reticulum membrane
   linolenate [cytoplasm] -> linolenate [endoplasmic reticulum membrane]

4. linolenate transport, cytoplasm-endoplasmic reticulum membrane (reversible)
   linolenate [endoplasmic reticulum membrane] -> linolenate [cytoplasm]

Subsystem: Transport between c and erm